One subsystem of filtered-Reactions.tbl (DriesClose/Validation-PaRMMoSaHN), a genome-scale metabolic model of an organism or community that the file does not name: 7 reactions and 5 genes.

reaction | equation | compartment | EC | gene rule | PMID
acetyl-CoA:2-oxoglutarate C-acetyltransferase (thioester-hydrolysing, carboxymethyl forming) | H+ + CoA + Homocitrate <-> H2O + 2-Oxoglutarate + Acetyl-CoA | cytosol | 2.3.3.14, 4.1.3.21 | - | -
L-2-Aminoadipate:2-oxoglutarate aminotransferase | 2-Oxoglutarate + L-2-Aminoadipate <-> L-Glutamate + 2-Oxoadipate | cytosol | 2.6.1.39 | MAHDIM_00625 or MAHDIM_10410 | -
Isocitrate:NAD+ oxidoreductase (decarboxylating) | NAD + Isocitrate -> CO2 + NADH + 2-Oxoglutarate | cytosol | 1.1.1.87, 1.1.1.286 | MAHDIM_03780 or MAHDIM_06870 | -
(1R,2S)-1-hydroxybutane-1,2,4-tricarboxylate:NAD+ oxidoreductase (decarboxylating) | NAD + Homoisocitrate -> CO2 + NADH + 2-Oxoadipate | cytosol | 1.1.1.87, 1.1.1.286 | MAHDIM_03780 or MAHDIM_06870 | -
Homoisocitrate hydro-lyase | Homoisocitrate <-> H2O + cis-Homoaconitate | cytosol | 4.2.1.36 | MAHDIM_06875 | -
Isocitrate:NAD+ oxidoreductase (decarboxylating) | NAD + D-threo-Isocitric acid -> CO2 + NADH + 2-Oxoglutarate | cytosol | 1.1.1.87, 1.1.1.286 | MAHDIM_03780 or MAHDIM_06870 | -
Isocitrate:NAD+ oxidoreductase (decarboxylating) | NAD + D-erythro-Isocitric acid -> CO2 + NADH + 2-Oxoglutarate | cytosol | 1.1.1.87, 1.1.1.286 | MAHDIM_03780 or MAHDIM_06870 | -

Genes: MAHDIM_03780, MAHDIM_06870, MAHDIM_00625, MAHDIM_10410, MAHDIM_06875

Subsystem: L-lysine biosynthesis V